Pentose phosphate pathway in an organism or community that the file does not name
Subsystem of P1_B6 (Mvgnu/glyclact), a genome-scale metabolic model of an organism or community that the file does not name. It holds 13 reactions and 23 genes.
The model file names no subsystems; reactions are grouped by the subsystem or pathway that their identifiers have in BiGG, VMH, KEGG or MetaCyc, so a group may be only a fragment of its pathway.

1. Glucose 6-phosphate dehydrogenase (G6PDH2r), EC 1.1.1.363, 1.1.1.49
   D-Glucose 6-phosphate + NADP+ ⇌ 6-phospho-D-glucono-1,5-lactone + H+ + NADPH  (cytosol)
   Genes: ODOCAPHA_00553
   Rhea 15841, 15842; KEGG R00835; MetaNetX MNXR99907

2. 6-phosphogluconolactonase (PGL), EC 3.1.1.31
   6-phospho-D-glucono-1,5-lactone + H2O → 6-Phospho-D-gluconate + H+  (cytosol)
   Genes: ODOCAPHA_00122 or ODOCAPHA_03534
   Rhea 12556, 12557; KEGG R02035; MetaNetX MNXR102539

3. 6-phosphogluconate dehydratase (EDD), EC 4.2.1.12
   6-Phospho-D-gluconate → 2-Dehydro-3-deoxy-D-gluconate 6-phosphate + H2O  (cytosol)
   Genes: ODOCAPHA_00554
   Rhea 17277, 17278; KEGG R02036; MetaNetX MNXR97898

4. 2-dehydro-3-deoxy-phosphogluconate aldolase (EDA), EC 4.1.2.14, 4.1.2.55
   2-Dehydro-3-deoxy-D-gluconate 6-phosphate → Glyceraldehyde 3-phosphate + Pyruvate  (cytosol)
   Genes: ODOCAPHA_00555
   Rhea 17089, 17090; KEGG R05605; MetaNetX MNXR97897

5. Transaldolase (TALA), EC 2.2.1.2
   Glyceraldehyde 3-phosphate + Sedoheptulose 7-phosphate ⇌ D-Erythrose 4-phosphate + D-Fructose 6-phosphate  (cytosol)
   Genes: ODOCAPHA_03262
   Rhea 17053, 17054; KEGG R01827; MetaNetX MNXR104715

6. Sedoheptulose 1,7-bisphosphate D-glyceraldehyde-3-phosphate-lyase (FBA3), EC 4.1.2.13
   Sedoheptulose 1,7-bisphosphate ⇌ Dihydroxyacetone phosphate + D-Erythrose 4-phosphate  (cytosol)
   Genes: ODOCAPHA_01705 or ODOCAPHA_01706 or ODOCAPHA_03918 or ODOCAPHA_04370
   Rhea 30167, 30168; KEGG R01829; MetaNetX MNXR99461

7. Transketolase (TKT2), EC 2.2.1.1
   D-Erythrose 4-phosphate + D-Xylulose 5-phosphate ⇌ D-Fructose 6-phosphate + Glyceraldehyde 3-phosphate  (cytosol)
   Genes: ODOCAPHA_00299 or ODOCAPHA_00300 or ODOCAPHA_03810 or ODOCAPHA_03909 or (ODOCAPHA_00299 and ODOCAPHA_00300) or (ODOCAPHA_01335 and ODOCAPHA_01336)
   Rhea 27626, 27627; KEGG R01830; MetaNetX MNXR104869

8. Transketolase (TKT1), EC 2.2.1.1
   Alpha-D-Ribose 5-phosphate + D-Xylulose 5-phosphate ⇌ Glyceraldehyde 3-phosphate + Sedoheptulose 7-phosphate  (cytosol)
   Genes: ODOCAPHA_00299 or ODOCAPHA_00300 or ODOCAPHA_03810 or ODOCAPHA_03909 or (ODOCAPHA_00299 and ODOCAPHA_00300) or (ODOCAPHA_01335 and ODOCAPHA_01336)
   MetaNetX MNXR104868

9. Phosphofructokinase (s7p) (PFK_3), EC 2.7.1.11
   ATP + Sedoheptulose 7-phosphate → ADP + H+ + Sedoheptulose 1,7-bisphosphate  (cytosol)
   Genes: ODOCAPHA_04263
   Rhea 31443, 31444; KEGG R01843; MetaNetX MNXR102510

10. Sedoheptulose-bisphosphatase (SBP), EC 3.1.3.11, 3.1.3.37
   H2O + Sedoheptulose 1,7-bisphosphate → Phosphate + Sedoheptulose 7-phosphate  (cytosol)
   Rhea 17461, 17462; KEGG R01845; MetaNetX MNXR104279

11. Phosphogluconate dehydrogenase (GND), EC 1.1.1.351, 1.1.1.44
   6-Phospho-D-gluconate + NADP+ → CO2 + NADPH + D-Ribulose 5-phosphate  (cytosol)
   Genes: ODOCAPHA_02266
   Rhea 10116, 10117; KEGG R01528; MetaNetX MNXR100389

12. Ribulose 5-phosphate 3-epimerase (RPE), EC 5.1.3.1
   D-Ribulose 5-phosphate ⇌ D-Xylulose 5-phosphate  (cytosol)
   Genes: ODOCAPHA_01455 or ODOCAPHA_01890 or ODOCAPHA_01896
   Rhea 13677, 13678; KEGG R01529; MetaNetX MNXR104083

13. Ribose-5-phosphate isomerase (RPI), EC 5.3.1.6
   Alpha-D-Ribose 5-phosphate ⇌ D-Ribulose 5-phosphate  (cytosol)
   Genes: ODOCAPHA_02120 or ODOCAPHA_03929
   MetaNetX MNXR104084